Generated by homology with MetaCyc database (JunGeng/Microbiota-D3): purine nucleobases degradation II (anaerobic)
Organism: Methanosphaera stadtmanae DSM 3091
3 reactions and 6 genes.

1. serine hydroxymethyltransferase;5,10-methylenetetrahydrofolate:glycine hydroxymethyltransferase, EC 2.1.2.1
   L-serine + H4PteGlun <-> glycine + (-)CH2H4folate + H2O  (system)
   Genes: glyA

2. pyruvate synthase;pyruvate:ferredoxin oxidoreductase;pyruvate ferredoxin oxidoreductase;pyruvate-ferredoxin oxidoreductase, EC 1.2.7.1
   CoA + 2 Oxidized-ferredoxins + pyruvate <-> acetyl-CoA + CO2 + H+ + 2 Reduced-ferredoxins  (system)
   Genes: MSP_RS01685 or porD or porA or porB

3. NAD-dependent formate dehydrogenase;NAD+-dependent formate dehydrogenase, EC 1.17.1.9
   formate + NAD+ <-> CO2 + NADH  (system)
   Genes: MSP_RS03210

Genes: glyA, MSP_RS01685, porD, porA, porB, MSP_RS03210